Cardiolipin Biosynthesis CL(15:0/18:0/18:0/25:0) (SMP0221765)

Organism: Homo sapiens
Category: Metabolic

Summary
Cardiolipin (CL) is an important component of the inner mitochondrial membrane where it constitutes about 20% of the total lipid composition. It is essential for the optimal function of numerous enzymes that are involved in mitochondrial energy metabolism (Wikipedia). Cardiolipin biosynthesis occurs mainly in the mitochondria, but there also exists an alternative synthesis route for CDP-diacylglycerol that takes place in the endoplasmic reticulum. This second route may supplement this pathway. All membrane-localized enzymes are coloured dark green in the image. First, dihydroxyacetone phosphate (or glycerone phosphate) from glycolysis is used by the cytosolic enzyme glycerol-3-phosphate dehydrogenase [NAD(+)] to synthesize sn-glycerol 3-phosphate. Second, the mitochondrial outer membrane enzyme glycerol-3-phosphate acyltransferase esterifies an acyl-group to the sn-1 position of sn-glycerol 3-phosphate to form 1-acyl-sn-glycerol 3-phosphate (lysophosphatidic acid or LPA). Third, the enzyme 1-acyl-sn-glycerol-3-phosphate acyltransferase converts LPA into phosphatidic acid (PA or 1,2-diacyl-sn-glycerol 3-phosphate) by esterifying an acyl-group to the sn-2 position of the glycerol backbone. PA is then transferred to the inner mitochondrial membrane to continue cardiolipin synthesis. Fourth, magnesium-dependent phosphatidate cytidylyltransferase catalyzes the conversion of PA into CDP-diacylglycerol. Fifth, CDP-diacylglycerol--glycerol-3-phosphate 3-phosphatidyltransferase synthesizes phosphatidylglycerophosphate (PGP). Sixth, phosphatidylglycerophosphatase and protein-tyrosine phosphatase dephosphorylates PGP to form phosphatidylglycerol (PG). Last, cardiolipin synthase catalyzes the synthesis of cardiolipin by transferring a phosphatidyl group from a second CDP-diacylglycerol to PG. It requires a divalent metal cation cofactor.

Reactions among these elements
1. Dihydroxyacetone phosphate + NADH => Glycerol 3-phosphate + NAD; catalysed by Glycerol-3-phosphate dehydrogenase [NAD(+)], cytoplasmic (GPD1)
2. CDP-DG(15:0/15:0) + Glycerol 3-phosphate => PGP(15:0/15:0) + Cytidine monophosphate; catalysed by CDP-diacylglycerol--glycerol-3-phosphate 3-phosphatidyltransferase, mitochondrial

Proteins
Glycerol-3-phosphate dehydrogenase [NAD(+)], cytoplasmic (GPD1, P21695); 1-Acyl-sn-glycerol-3-phosphate acyltransferase epsilon (AGPAT5, Q9NUQ2); Phosphatidate cytidylyltransferase 2 (CDS2, O95674); CDP-diacylglycerol--glycerol-3-phosphate 3-phosphatidyltransferase, mitochondrial (PGS1, Q32NB8); Phosphatidylglycerophosphatase and protein-tyrosine phosphatase 1 (PTPMT1, Q8WUK0); Cardiolipin synthase (CRLS1, Q9UJA2); Glycerol-3-phosphate acyltransferase

Genes in the diagram
GPAM

Metabolites
CDP-DG(15:0/15:0); Coenzyme A; Cytidine monophosphate; Cytidine triphosphate; Dihydroxyacetone phosphate; Glycerol 3-phosphate; Hydrogen Ion; LysoPA(15:0/0:0); NAD; NADH; Oleoyl-CoA; PA(15:0/15:0); PG(16:0/16:0); PGP(15:0/15:0); Phosphate; Pyrophosphate; Tetradecanoyl-CoA ; Water

References
PMID 16678169, PMID 21173190, PMID 22409430, PMID 16460752, PMID 24549054, PMID 7772607, PMID 14702039, PMID 17974005